Recon3D (esig626/Metabolic_Networks): Vitamin B6 metabolism
Organism: Homo sapiens
11 reactions and 4 genes.

1. Hypothetical Enyme, EC 3.1.3.74
   Water + Pyridoxamine 5-Phosphate -> Orthophosphate + Pyridoxamine  (cytosol)
   Genes: PDXP
   Evidence: PMID 14522954, 6380540

2. Pyridoxamine:Oxygen Oxidoreductase (Deaminating), EC 1.4.3.5
   Water + Oxygen + Pyridoxamine -> Hydrogen Peroxide + Ammonium + Pyridoxal  (cytosol)
   Genes: PNPO
   Evidence: PMID 6088736, 9601034

3. Pyridoxal Dehydrogenase, EC 1.2.3.1
   Water + Oxygen + Pyridoxal -> Hydrogen Peroxide + 4-Pyridoxate  (cytosol)
   Genes: AOX1
   Evidence: PMID 6380540

4. Pyridoxal Kinase, EC 2.7.1.35
   Adenosine Triphosphate + Pyridoxal -> Proton + Adenosine Diphosphate + Pyridoxal 5-Phosphate  (cytosol)
   Genes: PDXK

5. Pyridoxal 5-Phosphate Phosphatase, EC 3.1.3.74
   Water + Pyridoxal 5-Phosphate -> Orthophosphate + Pyridoxal  (cytosol)
   Genes: PDXP
   Evidence: PMID 14522954, 6380540

6. Pyridoxamine Kinase, EC 2.7.1.35
   Adenosine Triphosphate + Pyridoxamine -> Proton + Adenosine Diphosphate + Pyridoxamine 5-Phosphate  (cytosol)
   Genes: PDXK

7. Pyridoxamine 5'-Phosphate Oxidase, EC 1.4.3.5
   Water + Oxygen + Pyridoxamine 5-Phosphate -> Hydrogen Peroxide + Ammonium + Pyridoxal 5-Phosphate  (cytosol)
   Genes: PNPO
   Evidence: PMID 6380540

8. Pyridoxine 5'-Phosphate Oxidase, EC 1.4.3.5
   Oxygen + Pyridoxine 5-Phosphate -> Hydrogen Peroxide + Pyridoxal 5-Phosphate  (cytosol)
   Genes: PNPO
   Evidence: PMID 15182361, 6380540

9. Pyridoxine 5-Phosphate Phosphatase, EC 3.1.4.4
   Water + Pyridoxine 5-Phosphate -> Orthophosphate + Pyridoxine  (cytosol)
   Genes: PDXP
   Evidence: PMID 14522954, 6380540

10. Pyridoxine:Oxygen Oxidoreductase (Deaminating), EC 1.1.3.12
   Oxygen + Pyridoxine -> Hydrogen Peroxide + Pyridoxal  (cytosol)
   Genes: PNPO
   Evidence: PMID 6088736, 9601034

11. Pyridoxine Kinase, EC 2.7.1.35
   Adenosine Triphosphate + Pyridoxine -> Proton + Adenosine Diphosphate + Pyridoxine 5-Phosphate  (cytosol)
   Genes: PDXK